One subsystem of Path2Models BMID000000142016, a genome-scale metabolic model of Sulfolobus islandicus (strain Y.N.15.51 / Yellowstone #2): 38 reactions and 40 genes.
The model assigns no subsystems; reactions are grouped by the KEGG pathway of their KEGG reaction, so a group may be only a fragment of its pathway. Arrows are two-way because the pipeline did not curate directions.

reaction | equation | compartment | EC | gene rule | PMID
Bilirubin beta-diglucuronide glucuronosohydrolase | bis(beta-glucosyluronate)bilirubin + 2 H2O + 3 AH2 <-> 2 D-glucopyranuronate + 3 an oxidized electron acceptor + D-Urobilinogen | intracellular | 1.-.-.-, 3.2.1.31 | YN1551_RS02175 [YN1551_0450] | -
protoheme IX farnesyltransferase | H2O + heme b + Farnesyl diphosphate <-> diphosphate(3-) + ferroheme o | intracellular | 2.5.1.- | cyoE [YN1551_1352] or MetaCyc_GHVO_1398_MONOMER | -
L-glutamate:tRNA(Glu) ligase (AMP-forming) | ATP + L-glutamate + tRNA(Glu) <-> diphosphate(3-) + AMP + L-glutamyl-tRNA(Glu) | intracellular | 6.1.1.17, 6.1.1.24 | YN1551_RS03675 [YN1551_0762] or MetaCyc_GHVO_781_MONOMER | -
L-glutamate-semialdehyde: NADP+ oxidoreductase(L-glutamyl-tRNA(Glu)-forming) | H(+) + NADPH + L-glutamyl-tRNA(Glu) <-> (S)-4-amino-5-oxopentanoic acid zwitterion + NADP(+) + tRNA(Glu) | intracellular | 1.2.1.70 | YN1551_RS04075 [YN1551_0841] or MetaCyc_GHVO_865_MONOMER | -
(S)-4-Amino-5-oxopentanoate 4,5-aminomutase | 5-aminolevulinate <-> (S)-4-amino-5-oxopentanoic acid zwitterion | intracellular | 5.4.3.8 | hemL [YN1551_0843] or MetaCyc_GHVO_867_MONOMER | -
R05222 | H(+) + GTP + adenosylcobinamide phosphate(1-) <-> diphosphate(3-) + adenosylcobinamide-GDP | intracellular | 2.7.7.62 | - | -
R05223 | H(+) + GMP(3-) + adenosylcobalamin <-> adenosylcobinamide-GDP + alpha-ribazole | intracellular | 2.7.8.26 | cobS [YN1551_0657] or MetaCyc_GHVO_670_MONOMER | -
R04594 | alpha-ribazole + phosphate <-> alpha-ribazole 5'-phosphate(2-) + H2O | intracellular | 3.1.3.73 | - | -
Nicotinate-nucleotide:dimethylbenzimidazole phospho-D-ribosyltransferase | H(+) + alpha-ribazole 5'-phosphate(2-) + nicotinate <-> 5,6-dimethylbenzimidazole + nicotinate beta-D-ribonucleotide | intracellular | 2.4.2.21 | - | -
porphobilinogen:(4-[2-carboxyethyl]-3-[carboxymethyl]pyrrol-2-yl)methyltransferase (hydrolysing) | H2O + 4 porphobilinogen(1-) <-> 4 NH4(+) + preuroporphyrinogen(8-) | intracellular | 2.5.1.61, 4.2.1.24, 4.3.1.8 | hemC [YN1551_0844] | -
Hydroxymethylbilane hydro-lyase(cyclizing) | H2O + uroporphyrinogen III(8-) <-> preuroporphyrinogen(8-) | intracellular | 4.2.1.75 | YN1551_RS04095 [YN1551_0845] | -
5-aminolevulinate hydro-lyase (adding 5-aminolevulinate and cyclizing; porphobilinogen-forming) | H(+) + 2 H2O + porphobilinogen(1-) <-> 2 5-aminolevulinate | intracellular | 4.2.1.24 | hemB [YN1551_0842] or MetaCyc_GHVO_866_MONOMER | -
S-Adenosyl-L-methionine:uroporphyrin-III C-methyltransferase | H(+) + 2 H(+) + siroheme <-> Fe(2+) + sirohydrochlorin | intracellular | 4.99.1.4 | YN1551_RS04070 [YN1551_0840] or MetaCyc_GHVO_864_MONOMER | -
S-Adenosyl-L-methionine:uroporphyrin-III C-methyltransferase | H(+) + NADH(2-) + sirohydrochlorin <-> NAD(+) + dihydrosirohydrochlorin | intracellular | 1.3.1.76, 2.1.1.107 | YN1551_RS04070 [YN1551_0840] | -
S-adenosyl-L-methionine:uroporphyrin-III C-methyltransferase | H(+) + 2 S-adenosyl-L-homocysteine + dihydrosirohydrochlorin <-> 2 S-adenosyl-L-methionine + uroporphyrinogen III(8-) | intracellular | 2.1.1.107 | cobA [YN1551_0338] or cobA [YN1551_2833] | -
S-adenosyl-L-methionine:cobalt-factor-II C20-methyltransferase | H(+) + S-adenosyl-L-homocysteine + cobalt-factor III <-> S-adenosyl-L-methionine + cobalt-sirohydrochlorin | intracellular | 2.1.1.151 | YN1551_RS00535 [YN1551_0109] | -
R05809 | S-adenosyl-L-homocysteine + cobalt-precorrin 4 <-> S-adenosyl-L-methionine + cobalt-precorrin 3 | intracellular | 2.1.1.131 | YN1551_RS00550 [YN1551_0112] | -
cobalt-precorrin-4 methyltransferase | H(+) + S-adenosyl-L-homocysteine + cobalt-precorrin 5 <-> S-adenosyl-L-methionine + cobalt-precorrin 4 | intracellular | 2.1.1.133 | cobM [YN1551_0108] | -
R07774 | CO(2) + S-adenosyl-L-homocysteine + cobalt-precorrin-7 <-> S-adenosyl-L-methionine + cobalt-dihydro-precorrin 6 | intracellular | 2.1.1.- | YN1551_RS00520 [YN1551_0106] | -
S-adenosyl-L-methionine:precorrin-7 C15-methyltransferase (C-12-decarboxylating) | H(+) + S-adenosyl-L-homocysteine + cobalt-precorrin-8X <-> S-adenosyl-L-methionine + cobalt-precorrin-7 | intracellular | 2.1.1.196 | cbiT [YN1551_0110] | -
S-adenosyl-L-methionine:precorrin-4 C20-methyltransferase | H(+) + precorrin-3A(7-) + S-adenosyl-L-homocysteine <-> S-adenosyl-L-methionine + dihydrosirohydrochlorin | intracellular | 2.1.1.130 | YN1551_RS00535 [YN1551_0109] | -
S-adenosyl-L-methionine:precorrin-3B C17-methyltransferase | 2 H(+) + precorrin-4(8-) + S-adenosyl-L-homocysteine <-> precorrin-3B(7-) + S-adenosyl-L-methionine | intracellular | 2.1.1.131 | YN1551_RS00550 [YN1551_0112] | -
S-adenosyl-L-methionine:precorrin-4 C11 methyltransferase | H(+) + precorrin-5(8-) + S-adenosyl-L-homocysteine <-> precorrin-4(8-) + S-adenosyl-L-methionine | intracellular | 2.1.1.133 | cobM [YN1551_0108] or MetaCyc_GHVO_109_MONOMER | -
S-adenosyl-L-methionine:cobalt-precorrin-5B (C1)-methyltransferase | 2 H(+) + S-adenosyl-L-homocysteine + cobalt-precorrin-6A <-> S-adenosyl-L-methionine + Cobalt-precorrin 5B | intracellular | 2.1.1.195 | cbiD [YN1551_0111] | -
cobalt-precorrin 5A acylhydrolase | H(+) + acetaldehyde + Cobalt-precorrin 5B <-> 2 H(+) + H2O + cobalt-precorrin 5 | intracellular | 3.7.1.12 | cbiG [YN1551_0107] | -
sirohydrochlorin cobalt-lyase | H(+) + cobalt-sirohydrochlorin <-> Co(2+) + sirohydrochlorin | intracellular | 4.99.1.3 | YN1551_RS05445 [YN1551_1116] or MetaCyc_GHVO_1157_MONOMER | -
hydrogenobyrinic-acid-a,c-diamide:cobalt cobalt-ligase (ADP-forming) | H2O + ATP + Co(2+) + hydrogenobyrinate a,c-diamide <-> 3 H(+) + ADP + phosphate + cob(II)yrinic acid a,c diamide(4-) | intracellular | 6.6.1.2 | - | -
cobyrinate:L-glutamine amido-ligase (ADP-forming) | 2 H(+) + 2 ADP + 2 L-glutamate + 2 phosphate + cob(II)yrinic acid a,c diamide(4-) <-> cob(II)yrinate(6-) + 2 H2O + 2 ATP + 2 L-glutamine zwitterion | intracellular | 6.3.5.11 | YN1551_RS05420 [YN1551_1111] | -
R05814 | cob(II)yrinate(6-) <-> cobalt-precorrin-8X | intracellular | 5.4.1.2 | YN1551_RS00555 [YN1551_0113] | -
R05224 | 2 H2O + 2 ATP + 2 L-glutamine zwitterion + hydrogenobyrinate <-> 2 H(+) + 2 ADP + 2 L-glutamate + 2 phosphate + hydrogenobyrinate a,c-diamide | intracellular | 6.3.5.9 | YN1551_RS05420 [YN1551_1111] or MetaCyc_GHVO_719_MONOMER or MetaCyc_GHVO_1152_MONOMER | -
R05225 | 4 H(+) + 4 ADP + adenosylcobyrate + 4 L-glutamate + 4 phosphate <-> adenosylcob(III)yrinate a,c-diamide + 4 H2O + 4 ATP + 4 L-glutamine zwitterion | intracellular | 6.3.5.10 | YN1551_RS03145 [YN1551_0656] or MetaCyc_GHVO_669_MONOMER | -
ATP:cob(I)yrinic acid-a,c-diamide Cobeta-adenosyltransferase | H(+) + ATP + Cob(I)yrinate a,c diamide <-> adenosylcob(III)yrinate a,c-diamide + triphosphate(4-) | intracellular | 2.5.1.17 | YN1551_RS05260 [YN1551_1082] | -
ATP:cobinamide Cobeta-adenosyltransferase | H(+) + cob(I)inamide + ATP <-> triphosphate(4-) + adenosylcobinamide | intracellular | 2.5.1.17 | YN1551_RS05260 [YN1551_1082] or MetaCyc_GHVO_1119_MONOMER or MetaCyc_GHVO_1335_MONOMER | -
adenosylcobyric acid:(R)-1-aminopropan-2-ol ligase (ADP-forming) | H(+) + adenosylcobinamide + ADP + phosphate <-> (2R)-2-hydroxypropylammonium + ATP + adenosylcobyrate | intracellular | 6.3.1.10 | YN1551_RS03155 [YN1551_0658] | -
adenosylcobyric acid:(R)-1-aminopropan-2-yl phosphate ligase | H(+) + ADP + adenosylcobinamide phosphate(1-) + phosphate <-> (R)-1-ammoniopropan-2-yl phosphate(1-) + ATP + adenosylcobyrate | intracellular | 6.3.1.10 | YN1551_RS03155 [YN1551_0658] or MetaCyc_GHVO_671_MONOMER | -
adenosylcobinamide amidohydrolase | H2O + adenosylcobinamide <-> (2R)-2-hydroxypropylammonium + adenosylcobyrate | intracellular | 3.5.1.90 | YN1551_RS03155 [YN1551_0658] | -
ATP:cob(I)alamin Co-beta-adenosyltransferase | H(+) + ATP + cob(I)alamin <-> triphosphate(4-) + adenosylcobalamin | intracellular | 2.5.1.17 | MetaCyc_GHVO_1119_MONOMER or MetaCyc_GHVO_1335_MONOMER | -
Precorrin 8X 11,12-methylmutase | H(+) + precorrin-8X(7-) <-> hydrogenobyrinate | intracellular | 5.4.1.2 | YN1551_RS00555 [YN1551_0113] or MetaCyc_GHVO_114_MONOMER | -

Genes: YN1551_RS02175, cyoE, MetaCyc_GHVO_1398_MONOMER, YN1551_RS04095, cobA, hemC, hemB, MetaCyc_GHVO_866_MONOMER, hemL, MetaCyc_GHVO_867_MONOMER, YN1551_RS04075, MetaCyc_GHVO_865_MONOMER, YN1551_RS03675, MetaCyc_GHVO_781_MONOMER, YN1551_RS04070, MetaCyc_GHVO_864_MONOMER, YN1551_RS05445, MetaCyc_GHVO_1157_MONOMER, YN1551_RS00535, YN1551_RS00550, cobM, YN1551_RS00520, cbiT, MetaCyc_GHVO_109_MONOMER, YN1551_RS00555, MetaCyc_GHVO_114_MONOMER, YN1551_RS05420, MetaCyc_GHVO_719_MONOMER, MetaCyc_GHVO_1152_MONOMER, YN1551_RS05260, YN1551_RS03145, MetaCyc_GHVO_669_MONOMER, MetaCyc_GHVO_1119_MONOMER, MetaCyc_GHVO_1335_MONOMER, cobS, MetaCyc_GHVO_670_MONOMER, YN1551_RS03155, MetaCyc_GHVO_671_MONOMER, cbiG, cbiD

Subsystem: Porphyrin and chlorophyll metabolism